Cardiolipin Biosynthesis CL(i-12:0/i-17:0/i-19:0/i-21:0) (SMP0052926, PW053834)

Organism: Homo sapiens
Category: Disease

Description:
Cardiolipin (CL) is an important component of the inner mitochondrial membrane where it constitutes about 20% of the total lipid composition. It is essential for the optimal function of numerous enzymes that are involved in mitochondrial energy metabolism. (Wikipedia) Cardiolipin biosynthesis occurs mainly in the mitochondria, but there also exists an alternative synthesis route for CDP-diacylglycerol that takes place in the endoplasmic reticulum. This second route may supplement this pathway. All membrane-localized enzymes are coloured dark green in the image. First, dihydroxyacetone phosphate (or glycerone phosphate) from glycolysis is used by the cytosolic enzyme glycerol-3-phosphate dehydrogenase [NAD(+)] to synthesize sn-glycerol 3-phosphate. Second, the mitochondrial outer membrane enzyme glycerol-3-phosphate acyltransferase esterifies an acyl-group to the sn-1 position of sn-glycerol 3-phosphate to form 1-acyl-sn-glycerol 3-phosphate (lysophosphatidic acid or LPA). Third, the enzyme 1-acyl-sn-glycerol-3-phosphate acyltransferase converts LPA into phosphatidic acid (PA or 1,2-diacyl-sn-glycerol 3-phosphate) by esterifying an acyl-group to the sn-2 position of the glycerol backbone. PA is then transferred to the inner mitochondrial membrane to continue cardiolipin synthesis. Fourth, magnesium-dependent phosphatidate cytidylyltransferase catalyzes the conversion of PA into CDP-diacylglycerol. Fifth, CDP-diacylglycerol--glycerol-3-phosphate 3-phosphatidyltransferase synthesizes phosphatidylglycerophosphate (PGP). Sixth, phosphatidylglycerophosphatase and protein-tyrosine phosphatase dephosphorylates PGP to form phosphatidylglycerol (PG). Last, cardiolipin synthase catalyzes the synthesis of cardiolipin by transferring a phosphatidyl group from a second CDP-diacylglycerol to PG. It requires a divalent metal cation cofactor. Newly synthesized cardiolipins undergo remodeling, a process carried out by the enzyme tafazzin. A mutated tafazzin gene disrupts this post-synthetic remodeling and causes Barth syndrome (BTHS), an X-linked human disease (PMID: 16973164). BTHS patients seem to lack acyl specificity and consequently, many potential cardiolipin species can exist (PMID: 16226238).

Proteins:
Phosphatidate cytidylyltransferase 2 (CDS2, O95674); Cardiolipin synthase (CRLS1, Q9UJA2); CDP-diacylglycerol--glycerol-3-phosphate 3-phosphatidyltransferase, mitochondrial (PGS1, Q32NB8); Glycerol-3-phosphate acyltransferase 1, mitochondrial (GPAM, Q9HCL2); Glycerol-3-phosphate dehydrogenase [NAD(+)], cytoplasmic (GPD1, P21695); Phosphatidylglycerophosphatase and protein-tyrosine phosphatase 1 (PTPMT1, Q8WUK0); 1-acyl-sn-glycerol-3-phosphate acyltransferase epsilon (AGPAT5, Q9NUQ2)

Metabolites:
CDP-DG(i-12:0/i-17:0); CDP-DG(i-19:0/i-21:0); CL(i-12:0/i-17:0/i-19:0/i-21:0); Coenzyme A; Cytidine monophosphate; Cytidine triphosphate; Dihydroxyacetone phosphate; Glycerol 3-phosphate; Hydrogen Ion; Isododecanoyl-CoA; Isoheptadecanoyl-CoA; LPA(i-12:0/0:0); NAD; NADH; PA(i-12:0/i-17:0); PG(i-12:0/i-17:0); PGP(i-12:0/i-17:0); Phosphate; Pyrophosphate; Water

Steps:
1. NADH + Dihydroxyacetone phosphate + Hydrogen Ion => NAD + Glycerol 3-phosphate; catalysed by Glycerol-3-phosphate dehydrogenase [NAD(+)], cytoplasmic (GPD1)
2. Isododecanoyl-CoA + Glycerol 3-phosphate => Coenzyme A + LPA(i-12:0/0:0); catalysed by Glycerol-3-phosphate acyltransferase 1, mitochondrial (GPAM)
3. LPA(i-12:0/0:0) + Isoheptadecanoyl-CoA => Coenzyme A + PA(i-12:0/i-17:0); catalysed by 1-acyl-sn-glycerol-3-phosphate acyltransferase epsilon (AGPAT5)
4. Cytidine triphosphate + PA(i-12:0/i-17:0) => CDP-DG(i-12:0/i-17:0) + Pyrophosphate; catalysed by Phosphatidate cytidylyltransferase 2 (CDS2); EC 2.7.7.41
5. CDP-DG(i-12:0/i-17:0) + Glycerol 3-phosphate => Cytidine monophosphate + PGP(i-12:0/i-17:0); catalysed by CDP-diacylglycerol--glycerol-3-phosphate 3-phosphatidyltransferase, mitochondrial (PGS1); EC 2.7.8.5
6. PGP(i-12:0/i-17:0) + Water => PG(i-12:0/i-17:0) + Phosphate; catalysed by Phosphatidylglycerophosphatase and protein-tyrosine phosphatase 1 (PTPMT1)
7. PG(i-12:0/i-17:0) + CDP-DG(i-19:0/i-21:0) => Cytidine monophosphate + CL(i-12:0/i-17:0/i-19:0/i-21:0); catalysed by Cardiolipin synthase (CRLS1)

Linked pathways:
Glycolysis via Dihydroxyacetone phosphate

References:
PMID 16678169, PMID 21173190, PMID 22409430, PMID 18238778, PMID 16460752, PMID 24549054, PMID 7772607, PMID 14702039, PMID 17974005